One subsystem of 23974 (SBRG/Pseudomonas_putida_GEMs), a genome-scale metabolic model of an organism or community that the file does not name: 14 reactions and 18 genes.
The model file names no subsystems; reactions are grouped by the subsystem or pathway that their identifiers have in BiGG, VMH, KEGG or MetaCyc, so a group may be only a fragment of its pathway.

reaction | equation | compartment | EC | gene rule | PMID
enolase | D-Glycerate 2-phosphate <=> H2O + Phosphoenolpyruvate | cytosol | 4.2.1.11 | PP_1612 | -
pyruvate kinase | ADP + H+ + Phosphoenolpyruvate => ATP + Pyruvate | cytosol | 2.7.1.40 | PP_4301 or PP_1362 | -
pyruvate dehydrogenase | CoA + NAD+ + Pyruvate => Acetyl-CoA + CO2 + NADH | cytosol | 1.2.1, 1.2.1.51, 1.2.4.1 | (PP_0339 and PP_0338 and PP_4187) or (PP_0339 and PP_0338 and PP_5366) | -
phosphoenolpyruvate synthase | ATP + H2O + Pyruvate => AMP + 2 H+ + Phosphoenolpyruvate + Phosphate | cytosol | 2.7.9.2 | PP_2082 | -
fructose bisphosphate aldolase | D-Fructose 1,6-bisphosphate <=> Dihydroxyacetone phosphate + Glyceraldehyde 3-phosphate | cytosol | 4.1.2.13 | PP_4960 | -
triose phosphate isomerase | Dihydroxyacetone phosphate <=> Glyceraldehyde 3-phosphate | cytosol | 5.3.1.1 | PP_4715 | -
glyceraldehyde 3 phosphate dehydrogenase | Glyceraldehyde 3-phosphate + NAD+ + Phosphate <=> 3-Phospho-D-glyceroyl phosphate + H+ + NADH | cytosol | 1.2.1.12 | PP_1009 or PP_2149 | -
phosphoglycerate kinase | 3-Phospho-D-glycerate + ATP <=> 3-Phospho-D-glyceroyl phosphate + ADP | cytosol | 2.7.2.3 | PP_4963 | -
Glyceraldehyde-3-phosphate dehydrogenase (NAD(P)+) (phosphorylating) | Glyceraldehyde 3-phosphate + NADP+ + Phosphate <=> 3-Phospho-D-glyceroyl phosphate + H+ + NADPH | cytosol | 1.2.1.13, 1.2.1.59 | PP_3443 | -
fructose bisphosphatase | D-Fructose 1,6-bisphosphate + H2O => D-Fructose 6-phosphate + Phosphate | cytosol | 3.1.3.11 | PP_5040 | -
glucose 6 phosphate isomerase | D-Glucose 6-phosphate <=> D-Fructose 6-phosphate | cytosol | 5.3.1.9 | PP_4701 | -
glucose 1 phosphate adenylyltransferase | ATP + D-Glucose 1-phosphate + H+ => ADPglucose + Diphosphate | cytosol | 2.7.7.27 | - | -
hexokinase D glucoseATP | ATP + D-Glucose => ADP + D-Glucose 6-phosphate + H+ | cytosol | 2.7.1.1 | PP_1011 | -
phosphoglycerate mutase | D-Glycerate 2-phosphate <=> 3-Phospho-D-glycerate | cytosol | 5.4.2.1 | PP_5056 | -

Genes: PP_1612, PP_4960, PP_5040, PP_1009, PP_2149, PP_1011, PP_0339, PP_0338, PP_4187, PP_5366, PP_4701, PP_4963, PP_5056, PP_2082, PP_4301, PP_1362, PP_4715, PP_3443

Subsystem: Glycolysis / Gluconeogenesis